purine nucleobases degradation II (anaerobic) in an organism or community that the file does not name
Subsystem of L_lactis_310 (DriesClose/Validation-PaRMMoSaHN), a genome-scale metabolic model of an organism or community that the file does not name. It holds 10 reactions and 7 genes.

reaction | equation | compartment | EC | gene rule | PMID
acetyl-CoA:phosphate acetyltransferase | Phosphate + Acetyl-CoA <=> CoA + Acetylphosphate | cytosol | 2.3.1.8 | MAHDIM_09350 | -
ATP:acetate phosphotransferase | ATP + Acetate <=> ADP + Acetylphosphate | cytosol | 2.7.2.1 | MAHDIM_11590 or MAHDIM_11595 | -
5,10-methylenetetrahydrofolate:NADP+ oxidoreductase | NADP + 5-10-Methylenetetrahydrofolate <=> NADPH + 5-10-Methenyltetrahydrofolate | cytosol | 1.5.1.5 | MAHDIM_05015 | -
5,10-Methenyltetrahydrofolate 5-hydrolase(decyclizing) | H2O + 5-10-Methenyltetrahydrofolate <=> H+ + 10-Formyltetrahydrofolate | cytosol | 3.5.4.9 | MAHDIM_05015 | -
pyruvate ferredoxin oxidoreductase | H+ + CO2 + Acetyl-CoA + 2 Reducedferredoxin <=> Pyruvate + CoA + 2 Oxidizedferredoxin | cytosol | 1.2.7.1 | - | -
L-serine ammonia-lyase | L-Serine => Pyruvate + NH3 | cytosol | 4.3.1.19, 4.2.1.16 | MAHDIM_04865 and MAHDIM_04870 | -
L-Serine hydro-lyase (deaminating) | L-Serine <=> H2O + Dehydroalanine | cytosol | 4.3.1.17, 4.2.1.13 | MAHDIM_04865 and MAHDIM_04870 | -
2-Aminoacrylate aminohydrolase | H2O + Dehydroalanine => Pyruvate + NH3 | cytosol | 4.3.1.17, 4.2.1.13 | MAHDIM_04865 and MAHDIM_04870 | -
5,10-Methylenetetrahydrofolate:glycine hydroxymethyltransferase | H2O + Glycine + 5-10-Methylenetetrahydrofolate <=> L-Serine + Tetrahydrofolate | cytosol | 2.1.2.1 | MAHDIM_03505 | -
5,10-methylenetetrahydromethanopterin:glycine hydroxymethyltransferase | L-Serine + H4MPT => H2O + Glycine + 5,10-Methylenetetrahydromethanopterin | cytosol | 2.1.2.1 | MAHDIM_03505 | - Closed in the default model.